Path2Models BMID000000141229: Glutathione metabolism
Organism: Xylella fastidiosa (strain M12)
20 reactions and 20 genes.
The model assigns no subsystems; reactions are grouped by the KEGG pathway of their KEGG reaction, so a group may be only a fragment of its pathway. Arrows are two-way because the pipeline did not curate directions.

1. D-glucose-6-phosphate:NADP+ 1-oxidoreductase, EC 1.1.1.49
   H(+) + 6-O-phosphono-D-glucono-1,5-lactone + NADPH ⇌ NADP(+) + beta-D-glucose 6-phosphate(2-)  (intracellular)
   Genes: Xfasm12_0374 or MetaCyc_GH0D_396_MONOMER

2. Isocitrate:NADP+ oxidoreductase (decarboxylating), EC 1.1.1.42
   CO(2) + 2-oxoglutarate + NADPH ⇌ NADP(+) + isocitrate(3-)  (intracellular)
   Genes: Xfasm12_2249 or Xfasm12_2166

3. glutathione:NADP+ oxidoreductase, EC 1.6.4.2, 1.8.1.7
   H(+) + glutathione disulfide(2-) + NADPH ⇌ NADP(+) + 2 glutathione  (intracellular)
   Genes: MetaCyc_GH0D_914_MONOMER

4. glutathione:hydrogen-peroxide oxidoreductase, EC 1.11.1.9
   hydrogen peroxide + 2 glutathione ⇌ glutathione disulfide(2-) + 2 H2O  (intracellular)
   Genes: Xfasm12_1075 or MetaCyc_GH0D_1103_MONOMER

5. glutathione:dehydroascorbate oxidoreductase, EC 1.8.5.1
   ascorbate + glutathione disulfide(2-) ⇌ L-dehydroascorbate + 2 glutathione  (intracellular)
   Genes: Xfasm12_2231

6. gamma-L-glutamyl-L-cysteine:glycine ligase (ADP-forming), EC 6.3.2.3
   H(+) + glutathione + ADP + phosphate ⇌ glycine + ATP + L-gamma-glutamyl-L-cysteinate(1-)  (intracellular)
   Genes: Xfasm12_1016 or MetaCyc_GH0D_1044_MONOMER

7. L-glutamate:L-cysteine gamma-ligase (ADP-forming), EC 6.3.2.2
   H(+) + L-gamma-glutamyl-L-cysteinate(1-) + ADP + phosphate ⇌ ATP + L-cysteine zwitterion + L-glutamate  (intracellular)
   Genes: Xfasm12_0775 or MetaCyc_GH0D_803_MONOMER

8. L-cysteinylglycine dipeptidase, EC 3.4.11.1, 3.4.11.2, 3.4.11.23, 3.4.13.-, 3.4.13.18, 3.4.13.3
   H2O + L-cysteinylglycine ⇌ glycine + L-cysteine zwitterion  (intracellular)
   Genes: Xfasm12_0114 or Xfasm12_0245 or MetaCyc_GH0D_122_MONOMER

9. R04951, EC 3.4.11.1, 3.4.11.2, 3.4.11.23, 3.4.13.-
   H2O + R-S-Cysteinylglycine ⇌ S-alkyl-L-cysteine + glycine  (intracellular)
   Genes: Xfasm12_0114 or Xfasm12_0245

10. (5-Glutamyl)-peptide:amino-acid 5-glutamyltransferase, EC 2.3.2.2
   H2O + R-S-Glutathione ⇌ H(+) + R-S-Cysteinylglycine + L-glutamate  (intracellular)
   Genes: Xfasm12_0301

11. glutathione gamma-glutamylaminopeptidase, EC 2.3.2.2, 3.4.11.4, 3.4.19.13
   H2O + glutathione ⇌ L-cysteinylglycine + L-glutamate  (intracellular)
   Genes: Xfasm12_0301

12. glutathione:L-amino-acid 5-glutamyltransferase, EC 2.3.2.2
   H(+) + an L-amino acid + glutathione ⇌ 5-L-glutamyl amino acid + L-cysteinylglycine  (intracellular)
   Genes: Xfasm12_0301 or MetaCyc_GH0D_318_MONOMER

13. (5-L-Glutamyl)-L-amino-acid 5-glutamyltransferase (cyclizing), EC 2.3.2.4
   H(+) + an L-amino acid + 5-oxo-L-prolinate ⇌ 5-L-glutamyl amino acid  (intracellular)

14. 5-oxo-L-proline amidohydrolase (ATP-hydrolysing), EC 3.5.2.9
   2 H2O + ATP + 5-oxo-L-prolinate ⇌ H(+) + ADP + L-glutamate + phosphate  (intracellular)

15. RX:glutathione R-transferase, EC 2.5.1.18
   hexyl group + R-S-Glutathione ⇌ glutathione + RX  (intracellular)
   Genes: Xfasm12_0549

16. glutathione:lipid-hydroperoxide oxidoreductase, EC 1.11.1.12
   lipid + glutathione disulfide(2-) + 2 H2O ⇌ alkyl hydroperoxide + 2 glutathione  (intracellular)
   Genes: MetaCyc_GH0D_1103_MONOMER

17. 6-phospho-D-gluconate:NADP+ 2-oxidoreductase (decarboxylating), EC 1.1.1.-, 1.1.1.44
   CO(2) + D-ribulose 5-phosphate(2-) + NADPH ⇌ 6-phosphonatooxy-D-gluconate + NADP(+)  (intracellular)

18. S-adenosylmethioninamine:spermidine 3-aminopropyltransferase, EC 2.5.1.16, 2.5.1.22
   H(+) + 5'-S-methyl-5'-thioadenosine + spermine(4+) ⇌ spermidine(3+) + S-adenosylmethioninaminium  (intracellular)
   Genes: Xfasm12_0120

19. S-adenosylmethioninamine:putrescine 3-aminopropyltransferase, EC 2.5.1.16
   H(+) + spermidine(3+) + 5'-S-methyl-5'-thioadenosine ⇌ putrescine + S-adenosylmethioninaminium  (intracellular)
   Genes: Xfasm12_0120 or MetaCyc_GH0D_128_MONOMER

20. S-adenosylmethioninamine:cadaverine 3-aminopropyltransferase, EC 2.5.1.16
   H(+) + 5'-S-methyl-5'-thioadenosine + aminopropylcadaverine ⇌ S-adenosylmethioninaminium + cadaverine  (intracellular)
   Genes: Xfasm12_0120

Genes: Xfasm12_0374, MetaCyc_GH0D_396_MONOMER, Xfasm12_0120, MetaCyc_GH0D_128_MONOMER, Xfasm12_0301, Xfasm12_1075, MetaCyc_GH0D_1103_MONOMER, Xfasm12_2249, Xfasm12_2166, Xfasm12_1016, MetaCyc_GH0D_1044_MONOMER, Xfasm12_0775, MetaCyc_GH0D_803_MONOMER, MetaCyc_GH0D_318_MONOMER, Xfasm12_0549, Xfasm12_0114, Xfasm12_0245, MetaCyc_GH0D_122_MONOMER, Xfasm12_2231, MetaCyc_GH0D_914_MONOMER